A KEGG organism pathway
Organism: Streptococcus pneumoniae AP200 (serotype 11A) (Prokaryotes > Bacteria > Bacilli > Streptococcus)
Derived from the reference map by orthology, which does not show that the pathway is active here.

## Reactions
L-Aspartate => 4-Phospho-L-aspartate. ATP + L-Aspartate <=> ADP + 4-Phospho-L-aspartate (R00480, EC 2.7.2.4). Catalysed by aspartate kinase: SPAP_0432.
Pyruvate + L-Aspartate 4-semialdehyde => (2S,4S)-4-Hydroxy-2,3,4,5-tetrahydrodipicolinate. L-Aspartate 4-semialdehyde + Pyruvate <=> (2S,4S)-4-Hydroxy-2,3,4,5-tetrahydrodipicolinate + H2O (R10147, EC 4.3.3.7). Catalysed by 4-hydroxy-tetrahydrodipicolinate synthase: SPAP_1183.
(2S,4S)-4-Hydroxy-2,3,4,5-tetrahydrodipicolinate => 2,3,4,5-Tetrahydrodipicolinate. 2,3,4,5-Tetrahydrodipicolinate + NAD+ + H2O <=> (2S,4S)-4-Hydroxy-2,3,4,5-tetrahydrodipicolinate + NADH + H+ (R04198, EC 1.17.1.8). Catalysed by 4-hydroxy-tetrahydrodipicolinate reductase: SPAP_1578.
(2S,4S)-4-Hydroxy-2,3,4,5-tetrahydrodipicolinate => 2,3,4,5-Tetrahydrodipicolinate. 2,3,4,5-Tetrahydrodipicolinate + NADP+ + H2O <=> (2S,4S)-4-Hydroxy-2,3,4,5-tetrahydrodipicolinate + NADPH + H+ (R04199, EC 1.17.1.8). Catalysed by 4-hydroxy-tetrahydrodipicolinate reductase: SPAP_1578.

## Other genes on the map
SPAP_1184: Aspartate-semialdehyde dehydrogenase [K00133; EC 1.2.1.11]

## Compounds on the reference map, across all species
S-Adenosyl-L-methionine; Pyruvate; L-Aspartate; Sulfate; L-Arginine; L-Serine; L-Tyrosine; L-Threonine; Adenylyl sulfate; L-Aspartate 4-semialdehyde; Isonocardicin A; 3-(4-Hydroxyphenyl)pyruvate; Nocardicin E; Nocardicin A; 4-Phospho-L-aspartate; (S)-4-Hydroxymandelate; 4-Hydroxyphenylglyoxylate; 2,3,4,5-Tetrahydrodipicolinate; N-Acetyl-L-2-amino-6-oxopimelate; L-4-Hydroxyphenylglycine; SQ 26180; Nocardicin C; Isonocardicin C; Nocardicin G; (2S,4S)-4-Hydroxy-2,3,4,5-tetrahydrodipicolinate; C20911; C20912; C20913; C20914; C20915; C20916; Tabtoxin; Tabtoxinine-beta-lactam; Isotabtoxin; Tabtoxinine-delta-lactam; N1-Acetyl-tabtoxinine-beta-lactam; Sulfazecin; MM 42842; 3alpha-Hydroxy-3-aminoacylmonobactamic acid

This pathway is Monobactam biosynthesis - Streptococcus pneumoniae AP200 (serotype 11A).
KEGG pathway snp00261
Class: Metabolism > Biosynthesis of other secondary metabolites

Monobactams are beta-lactam antibiotics containing a monocyclic beta-lactam nucleus, which is structurally different from penicillin and cephalosporin core structures with another fused ring. This diagram shows biosynthesis of nocardicin A, a naturally occurring monobactam, via the pentapeptide formed by condensation of L-4-hydroxyphenylglycine (L-pHPG), L-arginine and L-serine. Other naturally occurring monobactams are also shown but the biosynthetic pathway is not yet fully characterized. Sulfazecin and other 3-aminomonobactamic acid derivatives are derived from serine or threonine, and tabtoxinine-beta-lactam is a phytotoxin. Aztreonam, a synthetic monobactam originally isolated as SQ 26,180 from Chromobacterium violaceum, is the first clinically used monobactam.

## Related pathways
Alanine, aspartate and glutamate metabolism; Glycine, serine and threonine metabolism; Lysine biosynthesis; Phenylalanine, tyrosine and tryptophan biosynthesis
